One subsystem of SRR9274673.asm1 (Gibbons-Lab/2021_microbiome_course_data), a genome-scale metabolic model of an organism or community that the file does not name: 46 reactions and 19 genes.
The model file names no subsystems; reactions are grouped by the subsystem or pathway that their identifiers have in BiGG, VMH, KEGG or MetaCyc, so a group may be only a fragment of its pathway.

1. Adenylate kinase (Inorganic triphosphate), EC 2.7.4.3
   AMP + Inorganic triphosphate <-> ADP + Diphosphate  (cytosol)
   Genes: k141_313_68
   MetaNetX MNXR95451

2. Adenylate kinase (Inorganic triphosphate)
   AMP + Inorganic triphosphate <-> ADP + Diphosphate  (cytosol)
   Genes: k141_313_68

3. NCAIR synthetase and NCAIR mutase
   5-amino-1-(5-phospho-D-ribosyl)imidazole + ATP + Bicarbonate -> 5-amino-1-(5-phospho-D-ribosyl)imidazole-4-carboxylate + ADP + H+ + Phosphate  (cytosol)
   Genes: k141_89_116

4. Aspartate carbamoyltransferase
   L-Aspartate + Carbamoyl phosphate -> N-Carbamoyl-L-aspartate + H+ + Phosphate  (cytosol)
   Genes: k141_315_217

5. ATP pyridoxal 5'-phosphotransferase
   ATP + Pyridoxamine -> ADP + Pyridoxamine 5'-phosphate + H+  (cytosol)
   Genes: k141_315_314

6. DTTP cytidine 5'-phosphotransferase
   Cytidine + DTTP <-> CMP + DTDP + H+  (cytosol)
   Genes: k141_78_162

7. CMP deaminase, EC 3.5.4.12
   CMP + H2O + H+ -> Ammonium + UMP  (cytosol)
   Genes: k141_313_194 or k141_38_55
   MetaNetX MNXR96803

8. CTP synthase  NH3, EC 6.3.4.2
   ATP + Ammonium + UTP -> ADP + CTP + 2 H+ + Phosphate  (cytosol)
   Genes: k141_173_10
   Rhea 16597, 16598; KEGG R00571; MetaNetX MNXR96944

9. Cytidine kinase (ATP)
   ATP + Cytidine -> ADP + CMP + H+  (cytosol)
   Genes: k141_78_162

10. Cytidine kinase (GTP)
   Cytidine + GTP -> CMP + GDP + H+  (cytosol)
   Genes: k141_78_162

11. Cytidylate kinase (dCMP,dGTP)
   Cytidine + DGTP <-> CMP + DGDP + H+  (cytosol)
   Genes: k141_78_162

12. DATP cytidine 5'-phosphotransferase
   Cytidine + DATP -> CMP + DADP + H+  (cytosol)
   Genes: k141_78_162

13. DATP uridine 5'-phosphotransferase
   DATP + Uridine -> DADP + UMP + H+  (cytosol)
   Genes: k141_78_162

14. DCTP cytidine 5'-phosphotransferase
   Cytidine + DCTP -> CMP + DCDP + H+  (cytosol)
   Genes: k141_78_162

15. DGTP uridine 5'-phosphotransferase
   DGTP + Uridine -> DGDP + UMP + H+  (cytosol)
   Genes: k141_78_162

16. Dihydoorotic acid dehydrogenase NAD
   (S)-Dihydroorotate + NAD+ -> H+ + NADH + Orotate  (cytosol)
   Genes: k141_48_31 or (k141_105_52 and k141_105_53)

17. Deoxyribokinase
   ATP + Deoxyribose -> 2-Deoxy-D-ribose 5-phosphate + ADP + H+  (cytosol)
   Genes: k141_69_37

18. DTTP uridine 5'-phosphotransferase
   DTTP + Uridine -> DTDP + UMP + H+  (cytosol)
   Genes: k141_78_162

19. DUTP cytidine 5'-phosphotransferase
   Cytidine + DUTP -> CMP + DUDP + H+  (cytosol)
   Genes: k141_78_162

20. DUTP uridine 5'-phosphotransferase
   DUTP + Uridine -> DUDP + UMP + H+  (cytosol)
   Genes: k141_78_162

21. Glutamyl-tRNA synthetase
   ATP + L-Glutamate + TRNA (Glu) -> AMP + L-Glutamyl-tRNA(Glu) + Diphosphate  (cytosol)
   Genes: k141_189_61

22. 5-Methylcytosine aminohydrolase, EC 3.5.4.1
   5-Methylcytosine + H2O + H+ -> Ammonium + Thymine  (cytosol)
   Genes: k141_87_98
   Rhea 30759, 30760; KEGG R01411; MetaNetX MNXR101425

23. Nucleoside triphosphate pyrophosphorylase (ditp)
   DITP(4-) + H2O -> DIMP C10H12N4O7P + Diphosphate + H+  (cytosol)
   Genes: k141_49_18

24. Nucleoside triphosphate pyrophosphorylase (xtp)
   H2O + XTP -> Diphosphate + Xanthosine 5'-phosphate + H+  (cytosol)
   Genes: k141_49_18

25. Nucleoside triphosphate pyrophosphorylase (dgtp)
   DGTP + H2O -> DGMP + Diphosphate + H+  (cytosol)
   Genes: k141_49_18

26. Nucleoside triphosphate pyrophosphorylase (gtp)
   GTP + H2O -> GMP + Diphosphate + H+  (cytosol)
   Genes: k141_49_18

27. Nucleoside triphosphate pyrophosphorylase (utp)
   H2O + UTP -> Diphosphate + UMP + H+  (cytosol)
   Genes: k141_49_18

28. Nucleoside triphosphate pyrophosphorylase (itp)
   H2O + ITP -> IMP + Diphosphate + H+  (cytosol)
   Genes: k141_49_18

29. Purine-nucleoside phosphorylase (Adenosine)
   Adenosine + Phosphate <-> Adenine + Alpha-D-Ribose 1-phosphate  (cytosol)
   Genes: k141_183_39

30. Purine-nucleoside phosphorylase (Deoxyadenosine)
   Deoxyadenosine + Phosphate <-> 2-Deoxy-D-ribose 1-phosphate + Adenine  (cytosol)
   Genes: k141_183_39

31. Deoxyuridine phosphorylase
   Deoxyuridine + Phosphate <-> 2-Deoxy-D-ribose 1-phosphate + Uracil  (cytosol)
   Genes: k141_183_39

32. Purine-nucleoside phosphorylase (Deoxyguanosine)
   Deoxyguanosine + Phosphate <-> 2-Deoxy-D-ribose 1-phosphate + Guanine  (cytosol)
   Genes: k141_183_39

33. Purine-nucleoside phosphorylase (Deoxyinosine)
   Deoxyinosine + Phosphate <-> 2-Deoxy-D-ribose 1-phosphate + Hypoxanthine  (cytosol)
   Genes: k141_183_39

34. Purine-nucleoside phosphorylase (Inosine)
   Inosine + Phosphate <-> Hypoxanthine + Alpha-D-Ribose 1-phosphate  (cytosol)
   Genes: k141_183_39

35. Purine-nucleoside phosphorylase (Xanthosine)
   Phosphate + Xanthosine <-> Alpha-D-Ribose 1-phosphate + Xanthine  (cytosol)
   Genes: k141_183_39

36. Purine-nucleoside phosphorylase (Guanosine)
   Guanosine + Phosphate -> Guanine + Alpha-D-Ribose 1-phosphate  (cytosol)
   Genes: k141_183_39

37. Thymidine kinase (ATP:thymidine)
   ATP + Thymidine -> ADP + DTMP + H+  (cytosol)
   Genes: k141_87_59

38. UTP cytidine 5'-phosphotransferase
   Cytidine + UTP -> CMP + UDP + H+  (cytosol)
   Genes: k141_78_162

39. DCTP uridine 5'-phosphotransferase
   DCTP + Uridine -> DCDP + UMP + H+  (cytosol)
   Genes: k141_78_162

40. UTP uridine 5'-phosphotransferase
   Uridine + UTP -> UDP + UMP + H+  (cytosol)
   Genes: k141_78_162

41. Uridine kinase (ATP:Uridine)
   ATP + Uridine -> ADP + UMP + H+  (cytosol)
   Genes: k141_78_162

42. Uridine kinase (GTP:Uridine)
   GTP + Uridine -> GDP + UMP + H+  (cytosol)
   Genes: k141_78_162

43. Uridine kinase (ITP:Uridine)
   ITP + Uridine -> IDP + UMP + H+  (cytosol)
   Genes: k141_78_162

44. ITP cytidine 5'-phosphotransferase
   Cytidine + ITP -> CMP + IDP + H+  (cytosol)
   Genes: k141_54_78

45. Deoxyuridine kinase (ATP:Deoxyuridine)
   ATP + Deoxyuridine -> ADP + DUMP + H+  (cytosol)
   Genes: k141_87_59

46. 5'-nucleotidase (dUMP)
   DUMP + H2O -> Deoxyuridine + Phosphate  (cytosol)
   Genes: k141_87_59 or k141_89_13

Genes: k141_313_68, k141_89_116, k141_315_217, k141_315_314, k141_78_162, k141_313_194, k141_38_55, k141_173_10, k141_48_31, k141_105_52, k141_105_53, k141_69_37, k141_87_59, k141_183_39, k141_189_61, k141_87_98, k141_89_13, k141_49_18, k141_54_78

Subsystem: Nucleotide Metabolism